filtered-Reactions.tbl (DriesClose/Validation-PaRMMoSaHN): flavin biosynthesis III (fungi)
Organism: an organism or community that the file does not name
10 reactions and 5 genes.

1. GTP 7,8-8,9-dihydrolase (diphosphate-forming) (rxn00300_c0), EC 3.5.4.25
   3 H2O + GTP -> PPi + 3 H+ + Formate + 2,5-Diamino-6-(5'-phosphoribosylamino)-4-pyrimidineone  (cytosol)
   Genes: EABAIN_05610

2. 2,5-Diamino-6-hydroxy-4-(5-phosphoribosylamino)-pyrimidine 2-aminohydrolase (rxn02475_c0), EC 3.5.4.26
   H2O + H+ + 2,5-Diamino-6-(5'-phosphoribosylamino)-4-pyrimidineone -> NH3 + 5-Amino-6--5-phosphoribosylaminouracil  (cytosol)
   Genes: EABAIN_05600

3. 2,5-diamino-6-(5-phospho-D-ribitylamino)pyrimidin-4(3H)-one:NAD+ 1'-oxidoreductase (rxn10504_c0), EC 1.1.1.302
   H+ + NADH + 2,5-Diamino-6-(5'-phosphoribosylamino)-4-pyrimidineone <-> NAD + 2,5-diamino-6-ribitylamino-4(3H)-pyrimidinone 5'-phosphate  (cytosol)

4. 2,5-diamino-6-(5-phospho-D-ribitylamino)pyrimidin-4(3H)-one:NADP+ 1'-oxidoreductase (rxn10505_c0), EC 1.1.1.302
   H+ + NADPH + 2,5-Diamino-6-(5'-phosphoribosylamino)-4-pyrimidineone <-> NADP + 2,5-diamino-6-ribitylamino-4(3H)-pyrimidinone 5'-phosphate  (cytosol)

5. 2,5-diamino-6-ribitylamino-4(3H)-pyrimidinone 5'-phosphate deaminase (rxn10506_c0), EC 3.5.4.26
   H2O + H+ + 2,5-diamino-6-ribitylamino-4(3H)-pyrimidinone 5'-phosphate -> NH3 + 5-Amino-6--5-phosphoribitylaminouracil  (cytosol)
   Genes: EABAIN_05600

6. D-ribulose 5-phosphate formate-lyase (L-3,4-dihydroxybutan-2-one 4-phosphate-forming) (rxn05040_c0), EC 4.1.99.12
   D-Ribulose5-phosphate -> H+ + Formate + 3-4-dihydroxy-2-butanone4-phosphate  (cytosol)
   Genes: EABAIN_05610

7. 5-amino-6-(D-ribitylamino)uracil butanedionetransferase (rxn03080_c0), EC 2.5.1.78
   4--1-D-Ribitylamino-5-aminouracil + 3-4-dihydroxy-2-butanone4-phosphate <-> 2 H2O + Phosphate + H+ + 6-7-Dimethyl-8--1-D-ribityllumazine  (cytosol)
   Genes: EABAIN_05615

8. 6,7-Dimethyl-8-(1-D-ribityl)lumazine:6,7-dimethyl-8-(1-D-ribityl)lumazine 2,3-butanediyltransferase (rxn00048_c0), EC 2.5.1.9
   H+ + 2 6-7-Dimethyl-8--1-D-ribityllumazine -> Riboflavin + 4--1-D-Ribitylamino-5-aminouracil  (cytosol)
   Genes: EABAIN_05605

9. ATP:riboflavin 5'-phosphotransferase (rxn00392_c0), EC 2.7.1.26
   Riboflavin + ATP -> H+ + ADP + FMN  (cytosol)
   Genes: EABAIN_06015

10. ATP:FMN adenylyltransferase (rxn00122_c0), EC 2.7.7.2
   ATP + FMN <-> PPi + FAD  (cytosol)
   Genes: EABAIN_06015